One subsystem of Generated by homology with MetaCyc database (JunGeng/Microbiota-D3), a genome-scale metabolic model of Phocaeicola vulgatus ATCC 8482: 4 reactions and 5 genes.

1. alanine racemase, EC 5.1.1.1
   L-alanine ⇌ D-alanine  (system)
   Genes: BVU_RS08970

2. alanine aminotransferase;alanine:2-oxoglutarate aminotransferase;alanine transaminase;glutamatemdashpyruvate aminotransferase;L-alanine:2-oxoglutarate aminotransferase, EC 2.6.1.2
   2-oxoglutarate + L-alanine ⇌ L-glutamate + pyruvate  (system)
   Genes: BVU_RS19385

3. pyruvate kinase, EC 2.7.1.40
   ADP + phosphoenolpyruvate + H+ → ATP + pyruvate  (system)
   Genes: pyk

4. malate dehydrogenase;malate dehydrogenase (NAD-linked);malate dehydrogenase (NAD), EC 1.1.1.37
   (S)-malate + NAD+ ⇌ NADH + oxaloacetate + H+  (system)
   Genes: BVU_RS02370 or mdh

Subsystem: anaerobic energy metabolism (invertebrates, cytosol)